Sulfur metabolism in Propionibacterium acnes (strain KPA171202 / DSM 16379)
Subsystem of Path2Models BMID000000141310, a genome-scale metabolic model of Propionibacterium acnes (strain KPA171202 / DSM 16379). It holds 2 reactions and 5 genes.
The model assigns no subsystems; reactions are grouped by the KEGG pathway of their KEGG reaction, so a group may be only a fragment of its pathway. Arrows are two-way because the pipeline did not curate directions.

reaction | equation | compartment | EC | gene rule | PMID
MNXR30965_i: O3-acetyl-L-serine:hydrogen-sulfide 2-amino-2-carboxyethyltransferase | acetate + L-cysteine zwitterion <=> O-acetyl-L-serine zwitterion + hydrogen sulfide | intracellular | 2.5.1.47, 2.5.1.49, 2.5.1.65, 4.2.99.8 | PPA0963 or MetaCyc_GHO9_1306_MONOMER or MetaCyc_GHO9_973_MONOMER | -
MNXR4808_i: acetyl-CoA:L-serine O-acetyltransferase | CoA + O-acetyl-L-serine zwitterion <=> acetyl-CoA(4-) + L-serine | intracellular | 2.3.1.30 | PPA1765 or MetaCyc_GHO9_1783_MONOMER | -